Glutamate metabolism in Enterococcus faecium UAA825
Subsystem of AGORA2 Enterococcus faecium UAA825, a genome-scale metabolic model of Enterococcus faecium UAA825, version 2.01. It holds 5 reactions and 5 genes.

1. glutamate racemase, EC 5.1.1.3
   D-Glutamate ⇌ L-glutamate  (cytosol)
   Genes: 1157464.3.1732.peg

2. L-Alanine Transaminase, EC 2.6.1.2
   2-Oxoglutarate + L-alanine ⇌ L-glutamate + Pyruvate  (cytosol)
   Genes: 1157464.3.1616.peg

3. Glutamine Synthetase, EC 6.3.1.2
   ATP + L-glutamate + Ammonium → ADP + L-glutamine + H+ + phosphate  (cytosol)
   Genes: 1157464.3.694_18.peg

4. glutaminase, EC 1.4.1.13, 1.4.7.1, 3.5.1.2, 3.5.1.38, 4.3.3.6, 6.3.4.2, 6.3.5.2, 6.3.5.4, 6.3.5.5
   L-glutamine + H2O → L-glutamate + Ammonium  (cytosol)
   Genes: 1157464.3.1912.peg

5. glutamate dehydrogenase (NADP), EC 1.4.1.4
   L-glutamate + H2O + NADP+ ⇌ 2-Oxoglutarate + H+ + NADPH + Ammonium  (cytosol)
   Genes: 1157464.3.2176_8.peg